Glycolysis/gluconeogenesis in Klebsiella pneumoniae subsp rhinoscleris ATCC 13884
Subsystem of AGORA2 Klebsiella pneumoniae subsp rhinoscleris ATCC 13884, a genome-scale metabolic model of Klebsiella pneumoniae subsp rhinoscleris ATCC 13884, version 2.01. It holds 34 reactions and 74 genes.
Reactions are grouped by the subsystem they have in other AGORA2 strains.

reaction | equation | compartment | EC | gene rule | PMID
6PHBG: 6-phospho-beta-glucosidase | H2O + Salicin 6-phosphate → 2-(Hydroxymethyl)phenol + D-Glucose 6-phosphate | cytoplasm | 3.2.1.86 | BN1223_RS17445 or BN1223_RS12955 or WP_004144234.1 or BN1223_RS00785 or BN1223_RS10650 or WP_004140237.1 or WP_004145767.1 or WP_004177662.1 or BN1223_RS04105 or BN1223_RS07615 or WP_004148093.1 or WP_002916322.1 | -
G6PI: alpha-D-Glucose 6-phosphate ketol-isomerase | D-Glucose 6-phosphate ⇌ beta-D-glucose 6-phosphate | cytoplasm | 5.3.1.9 | BN1223_RS11765 or WP_002884631.1 | -
G6PI3: beta-D-Glucose 6-phosphate ketol-isomerase | beta-D-glucose 6-phosphate ⇌ D-Fructose 6-phosphate | cytoplasm | 5.3.1.9 | BN1223_RS11765 or WP_002884631.1 | -
PFK: Phosphofructokinase | ATP + D-Fructose 6-phosphate → ADP + D-Fructose 1,6-bisphosphate + H+ | cytoplasm | 2.7.1.11 | 667127.3.3614_23.peg or 667127.3.4962_22.peg | -
FBA: Fructose-Bisphosphate Aldolase | D-Fructose 1,6-bisphosphate ⇌ Dihydroxyacetone phosphate + Glyceraldehyde 3-phosphate | cytoplasm | 4.1.2.13 | 667127.3.2165_4.peg or 667127.3.2613_5.peg or 667127.3.2752_5.peg | -
TPI: Triose-Phosphate Isomerase | Dihydroxyacetone phosphate ⇌ Glyceraldehyde 3-phosphate | cytoplasm | 5.3.1.1 | 667127.3.3900_45.peg or 667127.3.97_45.peg | -
GAPD: Glyceraldehyde-3-Phosphate Dehydrogenase | Glyceraldehyde 3-phosphate + NAD+ + phosphate ⇌ 3-Phospho-D-glyceroyl phosphate + H+ + NADH | cytoplasm | 1.2.1.12, 1.2.1.59 | 667127.3.201_11.peg | -
ACYP: Acylphosphatase | 3-Phospho-D-glyceroyl phosphate + H2O → 3-Phospho-D-glycerate + H+ + phosphate | cytoplasm | 3.6.1.7 | BN1223_RS22725 | -
PGK: Phosphoglycerate Kinase | 3-Phospho-D-glycerate + ATP ⇌ 3-Phospho-D-glyceroyl phosphate + ADP | cytoplasm | 2.7.2.3 | 667127.3.2753_30.peg | -
DPGM: Diphosphoglyceromutase | 3-Phospho-D-glyceroyl phosphate ⇌ 2,3-bisphosphonato-D-glycerate(5-) + H+ | cytoplasm | 5.4.2.4 | WP_004899416.1 or BN1223_RS10280 | -
PGM: Phosphoglycerate Mutase | D-Glycerate 2-phosphate ⇌ 3-Phospho-D-glycerate | cytoplasm | 5.4.2.1, 5.4.2.11, 5.4.2.12 | 667127.3.3166_34.peg or 667127.3.4734_33.peg or 667127.3.805_33.peg | -
FBP: Fructose-Bisphosphatase | D-Fructose 1,6-bisphosphate + H2O → D-Fructose 6-phosphate + phosphate | cytoplasm | 3.1.3.11 | 667127.3.3896_10.peg or 667127.3.4099_8.peg | -
PGI: Glucose-6-Phosphate Isomerase | D-Glucose 6-phosphate ⇌ D-Fructose 6-phosphate | cytoplasm | 5.3.1.9 | 667127.3.3859_27.peg | -
PGMT: Phosphoglucomutase | D-Glucose 1-phosphate ⇌ D-Glucose 6-phosphate | cytoplasm | 5.4.2.2, 5.4.2.5, 5.4.2.8 | BN1223_RS01500 | -
6PHBG2: Salicin 6 phosphate glucohydrolase | H2O + Salicin 6-phosphate → 2-(Hydroxymethyl)phenol + beta-D-glucose 6-phosphate | cytoplasm | 3.2.1.86 | BN1223_RS24440 or BN1223_RS17445 or BN1223_RS12955 or WP_004144234.1 or BN1223_RS00785 or BN1223_RS10650 or WP_004145767.1 or WP_004140237.1 or WP_004177662.1 or BN1223_RS04105 or BN1223_RS07615 or WP_002916322.1 or WP_004148093.1 or WP_004140237.1 or WP_004145767.1 or WP_004177662.1 or WP_004148093.1 or WP_002916322.1 or BN1223_RS04105 or BN1223_RS07615 or BN1223_RS12955 or BN1223_RS17445 or BN1223_RS10650 or WP_004144234.1 or BN1223_RS00785 | -
AB6PGH: Arbutin 6-phosphate glucohydrolase | Arbutin 6-phosphate + H2O → D-Glucose 6-phosphate + Hydroquinone | cytoplasm | 3.2.1.86 | BN1223_RS00785 or WP_004144234.1 or BN1223_RS10650 or BN1223_RS17445 or BN1223_RS12955 or BN1223_RS04105 or BN1223_RS07615 or WP_004148093.1 or WP_002916322.1 or WP_004145767.1 or WP_004140237.1 or WP_004177662.1 | -
AB6PGH2: Arbutin 6-phosphate glucohydrolase | Arbutin 6-phosphate + H2O → beta-D-glucose 6-phosphate + Hydroquinone | cytoplasm | 3.2.1.86 | BN1223_RS24440 or WP_004140237.1 or WP_004145767.1 or WP_004177662.1 or WP_004148093.1 or WP_002916322.1 or BN1223_RS04105 or BN1223_RS07615 or BN1223_RS12955 or BN1223_RS17445 or BN1223_RS10650 or WP_004144234.1 or BN1223_RS00785 or BN1223_RS17445 or BN1223_RS12955 or BN1223_RS00785 or WP_004144234.1 or BN1223_RS10650 or WP_004177662.1 or WP_004140237.1 or WP_004145767.1 or BN1223_RS07615 or BN1223_RS04105 or WP_002916322.1 or WP_004148093.1 | -
ALCD2x: alcohol dehydrogenase (ethanol) | Ethanol + NAD+ ⇌ Acetaldehyde + H+ + NADH | cytoplasm | 1.1.1.1, 1.1.1.71 | BN1223_RS13145 or WP_004146128.1 or WP_032451603.1 or BN1223_RS17060 or WP_042931386.1 or BN1223_RS14830 or BN1223_RS15735 or WP_042931386.1 or BN1223_RS17060 or BN1223_RS14830 or BN1223_RS15735 or BN1223_RS13145 or WP_004146128.1 or WP_032451603.1 | -
ALDD2x: Aldehyde Dehydrogenase (Acetaldehyde, NAD) | Acetaldehyde + H2O + NAD+ → Acetate + 2 H+ + NADH | cytoplasm | 1.2.1.3, 1.2.1.5 | WP_004145712.1 or WP_042930979.1 or WP_004140592.1 or WP_004140136.1 or BN1223_RS02290 or WP_004142588.1 or BN1223_RS24115 | -
ACS: Acetyl Coenzyme A Synthetase | Acetate + ATP + CoA → Acetyl-CoA + AMP + Diphosphate | cytoplasm | 6.2.1.1 | BN1223_RS12110 | -
PDHbr: pyruvate dehydrogenase (dihydrolipoamide) reversible | S-Acetyldihydrolipoamide + CoA ⇌ Acetyl-CoA + dihydrolipoamide | cytoplasm | 2.3.1.12 | BN1223_RS19225 | -
BGLA1: 6-phospho-beta-glucosidase | 6-Phospho-beta-D-glucosyl-(1,4)-D-glucose + H2O → D-Glucose 6-phosphate + D-glucose | cytoplasm | 3.2.1.86 | BN1223_RS07615 or BN1223_RS04105 or WP_004148093.1 or WP_002916322.1 or WP_004177662.1 or WP_004145767.1 or WP_004140237.1 or BN1223_RS00785 or WP_004144234.1 or BN1223_RS10650 or BN1223_RS17445 or BN1223_RS12955 or WP_002916322.1 or WP_004148093.1 or BN1223_RS07615 or BN1223_RS04105 or WP_004177662.1 or WP_004145767.1 or WP_004140237.1 or BN1223_RS10650 or BN1223_RS00785 or WP_004144234.1 or BN1223_RS12955 or BN1223_RS17445 | -
GALM1r: aldose 1-epimerase (glucose), reversible | beta D-glucose ⇌ D-glucose | cytoplasm | 5.1.3.3 | WP_002914015.1 or BN1223_RS01235 or BN1223_RS01220 | -
HEX1: Hexokinase (D-Glucose:ATP) | ATP + D-glucose → ADP + D-Glucose 6-phosphate + H+ | cytoplasm | 2.7.1.1, 2.7.1.2 | WP_004145588.1 or BN1223_RS21010 | -
ENO: Enolase | D-Glycerate 2-phosphate ⇌ H2O + Phosphoenolpyruvate | cytoplasm | 4.2.1.11 | 667127.3.1120_3.peg | -
PYK: Pyruvate Kinase | ADP + H+ + Phosphoenolpyruvate → ATP + Pyruvate | cytoplasm | 2.7.1.40 | 667127.3.1972_36.peg or 667127.3.3794_36.peg | -
LDH_L: L-Lactate Dehydrogenase | L-lactate + NAD+ ⇌ H+ + NADH + Pyruvate | cytoplasm | 1.1.1.27 | WP_002904491.1 or BN1223_RS16320 or BN1223_RS23455 or WP_002904491.1 or BN1223_RS16320 or BN1223_RS23455 | -
FRUK: fructose-1-phosphate kinase | ATP + D-Fructose 1-phosphate → ADP + D-Fructose 1,6-bisphosphate + H+ | cytoplasm | 2.7.1.56 | ((WP_002912941.1 or BN1223_RS10775) and unknown gene) or WP_020953485.1 or BN1223_RS01230 | -
G1PPi: Glucose-1-phosphatase, irreversible | D-Glucose 1-phosphate + H2O → D-glucose + phosphate | cytoplasm | - | BN1223_RS22305 or WP_004146231.1 | -
GLGC: glucose-1-phosphate adenylyltransferase | ATP + D-Glucose 1-phosphate + H+ → ADP alpha-D-glucoside(2-) + Diphosphate | cytoplasm | 2.7.7.27 | (WP_004145114.1 or BN1223_RS15195) and unknown gene | -
HEXb: ATPD-glucose 6-phosphotransferase | ATP + beta D-glucose → ADP + beta-D-glucose 6-phosphate + H+ | cytoplasm | 2.7.1.1 | WP_004145588.1 or BN1223_RS21010 | -
PEHL: 3-Phospho-D-erythronate hydro-lyase | 3-Phospho-D-erythronate ⇌ H2O + Phosphoenol-4-deoxy-3-tetrulosonate | cytoplasm | - | BN1223_RS05660 or WP_004140873.1 | -
PFK_2: Phosphofructokinase | ATP + D-Tagatose 6-phosphate → ADP + H+ + D-Tagatose 1,6-biphosphate | cytoplasm | 2.7.1.11 | ((BN1223_RS10775 or WP_002912941.1) and unknown gene) or WP_004146261.1 or BN1223_RS25055 or WP_004145432.1 or WP_020953485.1 or BN1223_RS01230 | -
r0392: D-Glyceraldehyde:NAD+ Oxidoreductase Ec:1.2.1.3 | D-Glyceraldehyde + H2O + NAD+ ⇌ D-glycerate + 2 H+ + NADH | cytoplasm | 1.2.1.3 | BN1223_RS02290 or WP_004140136.1 or WP_004142588.1 or BN1223_RS24115 or WP_042930979.1 or WP_004145712.1 or WP_004140592.1 | -